AGORA2 Klebsiella pneumoniae subsp pneumoniae ST258 K28BO: Pyrimidine catabolism
Organism: Klebsiella pneumoniae subsp pneumoniae ST258 K28BO
18 reactions and 25 genes.
Reactions are grouped by the subsystem they have in other AGORA2 strains.

- 2-Deoxy-5-hydroxymethylcytidine-5-diphosphate + ATP ⇌ 2-Deoxy-5-hydroxymethylcytidine-5-triphosphate + ADP in the cytoplasm. ATP:2-deoxy-5-hydroxymethylcytidine-5-diphosphate phosphotransferase, encoded by WP_004144312.1.
- cytosine + H2O + H+ → Ammonium + uracil in the cytoplasm. Cytosine Deaminase (EC 3.5.4.1), encoded by BN427_RS17680 or WP_002920241.1 or BN427_RS23635 or WP_002894156.1.
- phosphate + Uridine ⇌ alpha-D-Ribose 1-phosphate + uracil in the cytoplasm. Pyrimidine-Nucleoside Phosphorylase (Uracil) (EC 2.4.2.2, 2.4.2.3), encoded by WP_002883419.1 or BN427_RS10530.
- dCTP + 2 H2O → dUMP + Ammonium + Diphosphate in the cytoplasm. dCTP aminohydrolase (dUMP-forming), encoded by BN427_RS12435 or WP_002912869.1.
- dUMP + H2O → Deoxyuridine + phosphate in the cytoplasm. 5-Nucleotidase (dUMP) (EC 3.1.3.5, 3.1.3.89), encoded by BN427_RS03780 or BN427_RS07010 or BN427_RS22755.
- 5,6-dihydrouracil + H2O → N-carbamoyl-beta-alaninate + H+ in the cytoplasm. Dihydropyrimidinase (5, 6-Dihydrouracil) (EC 3.5.2.2), encoded by BN427_RS26520 or BN427_RS00500 or BN427_RS12260 or BN427_RS04525.
- N-carbamoyl-beta-alaninate + H2O + 2 H+ → beta-alanine + CO2 + Ammonium in the cytoplasm. B-Ureidopropionase (EC 3.5.1.6), encoded by BN427_RS14165.
- 5,6-dihydrothymine + H2O → 3-Ureidoisobutyrate + H+ in the cytoplasm. Dihydropyrimidinase (Dihydrothymine) (EC 3.5.2.2), encoded by BN427_RS04525 or BN427_RS12260 or BN427_RS26520 or BN427_RS00500.
- 3-Ureidoisobutyrate + H2O + 2 H+ → D-3-Amino-isobutanoate + CO2 + Ammonium in the cytoplasm. Beta-Ureidopropionase (D-3-Amino-Isobutanoate Forming), encoded by BN427_RS14165.
- dUTP + H2O → dUMP + H+ + Diphosphate in the cytoplasm. DUTP Diphosphatase (EC 3.6.1.-, 3.6.1.23, 3.6.1.9), encoded by BN427_RS15305 or WP_004145270.1 or WP_004141974.1 or BN427_RS14740 or WP_004144532.1.
- 5-Methylcytosine + H2O + H+ → Ammonium + Thymine in the cytoplasm. 5-Methylcytosine aminohydrolase (EC 3.5.4.1), encoded by WP_002894156.1 or BN427_RS23635 or WP_002920241.1 or BN427_RS17680.
- phosphate + Thymidine ⇌ 2-Deoxy-D-ribose 1-phosphate + Thymine in the cytoplasm. Thymidine Phosphorylase (EC 2.4.2.2, 2.4.2.4), encoded by WP_002887787.1 or BN427_RS09790.
- H2O + UMP → phosphate + Uridine in the cytoplasm. 5-Nucleotidase (UMP) (EC 3.1.3.5), encoded by BN427_RS03780 or BN427_RS07010.
- dCMP + H2O → Deoxycytidine + phosphate in the cytoplasm. 5-Nucleotidase (dCMP) (EC 3.1.3.5, 3.1.3.89), encoded by BN427_RS07010 or BN427_RS03780.
- Deoxycytidine + H2O + H+ → Deoxyuridine + Ammonium in the cytoplasm. Deoxycytidine Deaminase (EC 3.5.4.5), encoded by WP_002912869.1 or BN427_RS12435 or BN427_RS17170.
- CMP + H2O → Cytidine + phosphate in the cytoplasm. 5-Nucleotidase (CMP) (EC 3.1.3.5, 3.1.3.91), encoded by BN427_RS07010 or BN427_RS03780.
- Cytidine + H2O + H+ → Ammonium + Uridine in the cytoplasm. Cytidine Deaminase (EC 3.5.4.5), encoded by WP_002912869.1 or BN427_RS12435 or BN427_RS17170.
- dTMP + H2O → phosphate + Thymidine in the cytoplasm. 5-Nucleotidase (dTMP) (EC 3.1.3.35, 3.1.3.5, 3.1.3.89), encoded by BN427_RS07010 or BN427_RS03780.